# Biosynthesis of nucleotide sugars - Neisseria mucosa FDAARGOS_260
KEGG pathway nsi01250
Organism: Neisseria mucosa FDAARGOS_260 (Prokaryotes > Bacteria > Betaproteobacteria > Neisseria)
Genes are placed on KEGG's reference pathway by orthology. The organism may not use every step.
Class: Pathway map

[UDP-MurNAc biosynthesis, Fru-6P => UDP-MurNAc (module M00995, complete in this genome)]
1) D-Fructose 6-phosphate => D-Glucosamine 6-phosphate. L-Glutamine + D-Fructose 6-phosphate <=> L-Glutamate + D-Glucosamine 6-phosphate (R00768, EC 2.6.1.16). Catalysed by glutamine---fructose-6-phosphate transaminase (isomerizing): glmS (A6J88_00355).
2) D-Glucosamine 6-phosphate => alpha-D-Glucosamine 1-phosphate. alpha-D-Glucosamine 1-phosphate <=> D-Glucosamine 6-phosphate (R02060, EC 5.4.2.10). Catalysed by phosphoglucosamine mutase: A6J88_06320.
3) alpha-D-Glucosamine 1-phosphate => N-Acetyl-alpha-D-glucosamine 1-phosphate. Acetyl-CoA + alpha-D-Glucosamine 1-phosphate <=> CoA + N-Acetyl-alpha-D-glucosamine 1-phosphate (R05332, EC 2.3.1.157). Catalysed by bifunctional UDP-N-acetylglucosamine pyrophosphorylase / glucosamine-1-phosphate N-acetyltransferase: glmU (A6J88_03390).
4) N-Acetyl-alpha-D-glucosamine 1-phosphate => UDP-N-acetyl-alpha-D-glucosamine. UTP + N-Acetyl-alpha-D-glucosamine 1-phosphate <=> Diphosphate + UDP-N-acetyl-alpha-D-glucosamine (R00416, EC 2.7.7.23). Catalysed by bifunctional UDP-N-acetylglucosamine pyrophosphorylase / glucosamine-1-phosphate N-acetyltransferase: glmU.
5) UDP-N-acetyl-alpha-D-glucosamine => UDP-N-acetyl-3-(1-carboxyvinyl)-D-glucosamine. Phosphoenolpyruvate + UDP-N-acetyl-alpha-D-glucosamine <=> UDP-N-acetyl-3-(1-carboxyvinyl)-D-glucosamine + Orthophosphate (R00660, EC 2.5.1.7). Catalysed by UDP-N-acetylglucosamine 1-carboxyvinyltransferase: murA (A6J88_03500).
6) UDP-N-acetyl-3-(1-carboxyvinyl)-D-glucosamine => UDP-N-acetylmuramate. UDP-N-acetylmuramate + NAD+ <=> UDP-N-acetyl-3-(1-carboxyvinyl)-D-glucosamine + NADH + H+ (R03191, EC 1.3.1.98). Catalysed by UDP-N-acetylmuramate dehydrogenase: A6J88_12650. Alternatively: UDP-N-acetylmuramate + NADP+ <=> UDP-N-acetyl-3-(1-carboxyvinyl)-D-glucosamine + NADPH + H+ (R03192, EC 1.3.1.98). Catalysed by UDP-N-acetylmuramate dehydrogenase: A6J88_12650.

[ADP-LDmanHep biosynthesis, sedoheptulose-7P => ADP-LDmanHep (module M00064, complete in this genome)]
1) Sedoheptulose 7-phosphate <=> D-glycero-beta-D-manno-Heptose 7-phosphate (R05645, EC 5.3.1.28). Catalysed by D-sedoheptulose 7-phosphate isomerase: A6J88_02555.
2) D-glycero-beta-D-manno-Heptose 7-phosphate => D-glycero-beta-D-manno-Heptose 1,7-bisphosphate. ATP + D-glycero-beta-D-manno-Heptose 7-phosphate <=> ADP + D-glycero-beta-D-manno-Heptose 1,7-bisphosphate (R05646, EC 2.7.1.167). Catalysed by D-glycero-beta-D-manno-heptose-7-phosphate kinase: rfaE1 (A6J88_07825).
3) D-glycero-beta-D-manno-Heptose 1,7-bisphosphate => D-glycero-beta-D-manno-Heptose 1-phosphate. D-glycero-beta-D-manno-Heptose 1,7-bisphosphate + H2O <=> D-glycero-beta-D-manno-Heptose 1-phosphate + Orthophosphate (R05647, EC 3.1.3.82). Catalysed by D-glycero-D-manno-heptose 1,7-bisphosphate phosphatase: A6J88_06040.
4) D-glycero-beta-D-manno-Heptose 1-phosphate => ADP-D-glycero-beta-D-manno-heptose. ATP + D-glycero-beta-D-manno-Heptose 1-phosphate <=> Diphosphate + ADP-D-glycero-beta-D-manno-heptose (R05644, EC 2.7.7.70). Catalysed by D-glycero-beta-D-manno-heptose 1-phosphate adenylyltransferase: rfaE2 (A6J88_05040).
5) ADP-D-glycero-beta-D-manno-heptose <=> ADP-L-glycero-beta-D-manno-heptose (R05176, EC 5.1.3.20). Catalysed by ADP-L-glycero-D-manno-heptose 6-epimerase: rfaD (A6J88_07830).

[CMP-KDO biosynthesis, ribulose-5P => CMP-KDO (module M00063, complete in this genome)]
1) D-Ribulose 5-phosphate => D-Arabinose 5-phosphate. D-Arabinose 5-phosphate <=> D-Ribulose 5-phosphate (R01530, EC 5.3.1.13). Catalysed by arabinose-5-phosphate isomerase: A6J88_12760.
2) D-Arabinose 5-phosphate => 3-Deoxy-D-manno-octulosonate 8-phosphate. 3-Deoxy-D-manno-octulosonate 8-phosphate + Orthophosphate <=> Phosphoenolpyruvate + D-Arabinose 5-phosphate + H2O (R03254, EC 2.5.1.55). Catalysed by 2-dehydro-3-deoxyphosphooctonate aldolase (KDO 8-P synthase): A6J88_00580.
3) 3-Deoxy-D-manno-octulosonate 8-phosphate => 3-Deoxy-D-manno-octulosonate. 3-Deoxy-D-manno-octulosonate 8-phosphate + H2O <=> 3-Deoxy-D-manno-octulosonate + Orthophosphate (R03350, EC 3.1.3.45). Catalysed by 3-deoxy-D-manno-octulosonate 8-phosphate phosphatase (KDO 8-P phosphatase): A6J88_01635.
4) 3-Deoxy-D-manno-octulosonate => CMP-3-deoxy-D-manno-octulosonate. CTP + 3-Deoxy-D-manno-octulosonate <=> Diphosphate + CMP-3-deoxy-D-manno-octulosonate (R03351, EC 2.7.7.38). Catalysed by 3-deoxy-manno-octulosonate cytidylyltransferase (CMP-KDO synthetase): A6J88_07805.

[dTDP-L-Rha biosynthesis, Glc-1P => dTDP-L-Rha (module M00793, complete in this genome)]
1) D-Glucose 1-phosphate => dTDP-glucose. dTTP + D-Glucose 1-phosphate <=> Diphosphate + dTDP-glucose (R02328, EC 2.7.7.24). Catalysed by glucose-1-phosphate thymidylyltransferase: rfbA (A6J88_01390).
2) dTDP-glucose => dTDP-4-oxo-6-deoxy-D-glucose. dTDP-glucose <=> dTDP-4-oxo-6-deoxy-D-glucose + H2O (R06513, EC 4.2.1.46). Catalysed by dTDP-glucose 4,6-dehydratase: rfbB (A6J88_01385).
3) dTDP-4-oxo-6-deoxy-D-glucose <=> dTDP-4-dehydro-beta-L-rhamnose (R06514, EC 5.1.3.13). Catalysed by dTDP-4-dehydrorhamnose 3,5-epimerase: rfbC (A6J88_13320).
4) dTDP-4-dehydro-beta-L-rhamnose => dTDP-L-rhamnose. dTDP-L-rhamnose + NADP+ <=> dTDP-4-dehydro-beta-L-rhamnose + NADPH + H+ (R02777, EC 1.1.1.133). Catalysed by dTDP-4-dehydrorhamnose reductase: rfbD (A6J88_11985).

[UDP-MurNAc biosynthesis, anhMurNAc => UDP-MurNAc (module M00996, complete in this genome)]
1) 1,6-Anhydro-N-acetyl-beta-muramate => N-Acetylmuramic acid 6-phosphate. ATP + 1,6-Anhydro-N-acetyl-beta-muramate + H2O <=> ADP + N-Acetylmuramic acid 6-phosphate (R12755, EC 2.7.1.170). Catalysed by anhydro-N-acetylmuramic acid kinase: A6J88_06015.
2) N-Acetylmuramic acid 6-phosphate => N-Acetylmuramate. N-Acetylmuramic acid 6-phosphate + H2O <=> N-Acetylmuramate + Orthophosphate (R11785, EC 3.1.3.105). Catalysed by N-acetyl-D-muramate 6-phosphate phosphatase: A6J88_00775.
3) N-Acetylmuramate => N-Acetylmuramic acid alpha-1-phosphate. N-Acetylmuramate + ATP <=> N-Acetylmuramic acid alpha-1-phosphate + ADP (R11024, EC 2.7.1.221). Catalysed by N-acetylmuramate 1-kinase: A6J88_04345.
4) N-Acetylmuramic acid alpha-1-phosphate => UDP-N-acetylmuramate. N-Acetylmuramic acid alpha-1-phosphate + UTP <=> UDP-N-acetylmuramate + Diphosphate (R11025, EC 2.7.7.99). Catalysed by N-acetyl-alpha-D-muramate 1-phosphate uridylyltransferase: A6J88_13290.

[UDP-Glc biosynthesis, Glc => UDP-Glc (module M00549, complete in this genome)]
1) alpha-D-Glucose => alpha-D-Glucose 6-phosphate. ATP + alpha-D-Glucose <=> ADP + alpha-D-Glucose 6-phosphate (R01786, EC 2.7.1.2). Catalysed by glucokinase: A6J88_00070.
2) alpha-D-Glucose 6-phosphate => D-Glucose 1-phosphate. D-Glucose 1-phosphate <=> alpha-D-Glucose 6-phosphate (R00959, EC 5.4.2.2). Catalysed by phosphomannomutase / phosphoglucomutase: A6J88_11915.
3) D-Glucose 1-phosphate => UDP-glucose. UTP + D-Glucose 1-phosphate <=> Diphosphate + UDP-glucose (R00289, EC 2.7.7.9). Catalysed by UTP--glucose-1-phosphate uridylyltransferase: galU (A6J88_12985).

[GDP-DDmanHep biosynthesis, sedoheptulose-7P => GDP-DDmanHep (module M01028, partly present)]
1) Sedoheptulose 7-phosphate <=> D-glycero-alpha-D-manno-Heptose 7-phosphate (R09769, EC 5.3.1.28). Catalysed by D-sedoheptulose 7-phosphate isomerase: A6J88_02555.
2) D-glycero-alpha-D-manno-Heptose 7-phosphate => D-glycero-alpha-D-manno-Heptose 1,7-bisphosphate. Reaction R09770. No gene is listed for this step.
3) D-glycero-alpha-D-manno-Heptose 1,7-bisphosphate => D-glycero-alpha-D-manno-Heptose 1-phosphate. D-glycero-alpha-D-manno-Heptose 1,7-bisphosphate + H2O <=> D-glycero-alpha-D-manno-Heptose 1-phosphate + Orthophosphate (R09771, EC 3.1.3.83). Catalysed by D-glycero-D-manno-heptose 1,7-bisphosphate phosphatase: A6J88_06040.
4) D-glycero-alpha-D-manno-Heptose 1-phosphate => GDP-D-glycero-alpha-D-manno-heptose. Reaction R09772. No gene is listed for this step.

[Further reactions]
UDP-N-acetyl-alpha-D-glucosamine => UDP-2-acetamido-4-dehydro-2,6-dideoxyglucose. UDP-N-acetyl-alpha-D-glucosamine <=> UDP-2-acetamido-4-dehydro-2,6-dideoxyglucose + H2O (R10266, EC 4.2.1.135). Catalysed by UDP-N-acetylglucosamine 4,6-dehydratase: A6J88_04730.
CDP-4-dehydro-6-deoxy-D-glucose => CDP-4-dehydro-3,6-dideoxy-D-glucose. CDP-4-dehydro-3,6-dideoxy-D-glucose + NAD+ + H2O <=> CDP-4-dehydro-6-deoxy-D-glucose + NADH + H+ (R03391, EC 1.17.1.1). Catalysed by CDP-4-dehydro-6-deoxyglucose reductase, E3: A6J88_09775.
CDP-4-dehydro-6-deoxy-D-glucose => CDP-4-dehydro-3,6-dideoxy-D-glucose. CDP-4-dehydro-3,6-dideoxy-D-glucose + NADP+ + H2O <=> CDP-4-dehydro-6-deoxy-D-glucose + NADPH + H+ (R03392, EC 1.17.1.1). Catalysed by CDP-4-dehydro-6-deoxyglucose reductase, E3: A6J88_09775.
UDP-N-acetyl-alpha-D-glucosamine => UDP-N-acetyl-2-amino-2-deoxy-D-glucuronate. UDP-N-acetyl-alpha-D-glucosamine + 2 NAD+ + H2O <=> UDP-N-acetyl-2-amino-2-deoxy-D-glucuronate + 2 NADH + 2 H+ (R00421, EC 1.1.1.136). Catalysed by UDP-N-acetyl-D-glucosamine dehydrogenase: A6J88_04790.
UDP-N-acetyl-2-amino-2-deoxy-D-glucuronate => UDP-2-acetamido-2-deoxy-alpha-D-ribo-hex-3-uluronate. UDP-N-acetyl-2-amino-2-deoxy-D-glucuronate + NAD+ <=> UDP-2-acetamido-2-deoxy-alpha-D-ribo-hex-3-uluronate + NADH + H+ (R10140, EC 1.1.1.335). Catalysed by UDP-N-acetyl-2-amino-2-deoxyglucuronate dehydrogenase: A6J88_04690.
D-Mannose 6-phosphate <=> D-Mannose 1-phosphate (R01818, EC 5.4.2.8). Catalysed by phosphomannomutase / phosphoglucomutase: A6J88_11915.
alpha-D-Glucose 6-phosphate <=> D-Fructose 6-phosphate (R13199, EC 5.3.1.9). Catalysed by glucose-6-phosphate isomerase: A6J88_00080, A6J88_01465.
N-Acetyl-D-glucosamine => N-Acetyl-alpha-D-glucosamine 1-phosphate. N-Acetyl-D-glucosamine + ATP <=> N-Acetyl-alpha-D-glucosamine 1-phosphate + ADP (R08968, EC 2.7.1.162, 2.7.1.-). Catalysed by N-acetylmuramate 1-kinase: A6J88_04345.
D-Fructose => D-Fructose 6-phosphate. ATP + D-Fructose <=> ADP + D-Fructose 6-phosphate (R00760, EC 2.7.1.4). Catalysed by fructokinase: A6J88_12925.

[Modules complete in this genome]
CMP-KDO biosynthesis, ribulose-5P => CMP-KDO (M00063)
ADP-LDmanHep biosynthesis, sedoheptulose-7P => ADP-LDmanHep (M00064)
UDP-Glc biosynthesis, Glc => UDP-Glc (M00549)
dTDP-L-Rha biosynthesis, Glc-1P => dTDP-L-Rha (M00793)
UDP-GlcNAc biosynthesis, prokaryotes, Fru-6P => UDP-GlcNAc (M00909)
UDP-MurNAc biosynthesis, Fru-6P => UDP-MurNAc (M00995)
UDP-MurNAc biosynthesis, anhMurNAc => UDP-MurNAc (M00996)
